Pathway: Biosynthesis of secondary metabolites - Cupriavidus taiwanensis (part 3 of 3)
KEGG pathway cti01110
Organism: Cupriavidus taiwanensis (Prokaryotes > Bacteria > Betaproteobacteria > Cupriavidus)
Genes are placed on KEGG's reference pathway by orthology. The organism may not use every step.

Further reactions
  Phosphatidylserine <=> Phosphatidylethanolamine. Phosphatidylserine <=> Phosphatidylethanolamine + CO2 (R02055, EC 4.1.1.65). Catalysed by phosphatidylserine decarboxylase: RALTA_A1022.
  Phosphatidylethanolamine <=> Phosphatidate. Phosphatidylethanolamine + H2O <=> Ethanolamine + Phosphatidate (R02051, EC 3.1.4.4). Catalysed by phospholipase D1/2: RALTA_B0755, pld2 (RALTA_B1035).
  Phosphatidate <=> CDP-diacylglycerol. CTP + Phosphatidate <=> Diphosphate + CDP-diacylglycerol (R01799, EC 2.7.7.41). Catalysed by phosphatidate cytidylyltransferase: cdsA (RALTA_A1686), RALTA_A1714.
  Phosphatidylcholine <=> Phosphatidate. Phosphatidylcholine + H2O <=> Phosphatidate + Choline (R01310, EC 3.1.4.4). Catalysed by phospholipase D1/2: RALTA_B0755, pld2.
  Phosphatidate <=> 1-Acyl-sn-glycerol 3-phosphate. Phosphatidate + CoA <=> 1-Acyl-sn-glycerol 3-phosphate + Acyl-CoA (R02241, EC 2.3.1.51). Catalysed by 1-acyl-sn-glycerol-3-phosphate acyltransferase: plsC1 (RALTA_A0475), plsC2 (RALTA_A2392).
  Phosphatidylcholine <=> 1,2-Diacyl-sn-glycerol. Phosphatidylcholine + H2O <=> 1,2-Diacyl-sn-glycerol + Choline phosphate (R01312, EC 3.1.4.3). Catalysed by phospholipase C: plcN1 (RALTA_A2216), plcN2 (RALTA_B0343), plcN3 (RALTA_B1069).
  1,2-Diacyl-sn-glycerol <=> Phosphatidate. ATP + 1,2-Diacyl-sn-glycerol <=> ADP + Phosphatidate (R02240, EC 2.7.1.107). Catalysed by diacylglycerol kinase (ATP): dgkA (RALTA_A1011).
  Phosphatidylcholine <=> (9Z,12Z,15Z)-Octadecatrienoic acid. Phosphatidylcholine + H2O <=> 2-Acyl-sn-glycero-3-phosphocholine + (9Z,12Z,15Z)-Octadecatrienoic acid (R07860, EC 3.1.1.32). Catalysed by cGAMP-activated phospholipase: RALTA_B0306.
  Phosphatidylethanolamine <=> 1,2-Diacyl-sn-glycerol. Phosphatidylethanolamine + H2O <=> 1,2-Diacyl-sn-glycerol + Ethanolamine phosphate (R02052, EC 3.1.4.3). Catalysed by phospholipase C: plcN1, plcN2, plcN3.
  ADP <=> ATP. ATP + NDP <=> ADP + Nucleoside triphosphate (R00331, EC 2.7.4.6). Catalysed by nucleoside-diphosphate kinase: ndk (RALTA_A1913).
  L-Glutamate 5-semialdehyde <=> L-Glutamyl 5-phosphate. L-Glutamate 5-semialdehyde + Orthophosphate + NADP+ <=> L-Glutamyl 5-phosphate + NADPH + H+ (R03313, EC 1.2.1.41). Catalysed by glutamate-5-semialdehyde dehydrogenase: proA (RALTA_A2612).
  N-Acetyl-L-glutamate 5-semialdehyde <=> N-Acetyl-L-glutamate 5-phosphate. N-Acetyl-L-glutamate 5-semialdehyde + Orthophosphate + NADP+ <=> N-Acetyl-L-glutamate 5-phosphate + NADPH + H+ (R03443, EC 1.2.1.38). Catalysed by N-acetyl-gamma-glutamyl-phosphate reductase: argC2 (RALTA_A0164), argC (RALTA_B0426).
  S-Adenosylmethioninamine + Putrescine <=> Spermidine. S-Adenosylmethioninamine + Putrescine <=> 5'-Methylthioadenosine + Spermidine (R01920, EC 2.5.1.16). Catalysed by spermidine synthase: RALTA_A1527, RALTA_A2142.
  L-Ornithine <=> L-Proline. L-Ornithine <=> L-Proline + Ammonia (R00671, EC 4.3.1.12). Catalysed by ornithine cyclodeaminase: RALTA_A0646.
  sn-Glycerol 3-phosphate <=> Glycerone phosphate. sn-Glycerol 3-phosphate + NAD+ <=> Glycerone phosphate + NADH + H+ (R00842, EC 1.1.1.94). Catalysed by glycerol-3-phosphate dehydrogenase (NAD(P)+): gpsA (RALTA_A0280).
  sn-Glycerol 3-phosphate <=> Glycerone phosphate. sn-Glycerol 3-phosphate + NADP+ <=> Glycerone phosphate + NADPH + H+ (R00844, EC 1.1.1.94). Catalysed by glycerol-3-phosphate dehydrogenase (NAD(P)+): gpsA.
  sn-Glycerol 3-phosphate <=> Glycerone phosphate. sn-Glycerol 3-phosphate + FAD <=> Glycerone phosphate + FADH2 (R00848, EC 1.1.5.3). Catalysed by glycerol-3-phosphate dehydrogenase: glpD (RALTA_A2011).
  sn-Glycerol 3-phosphate <=> 1-Acyl-sn-glycerol 3-phosphate. Acyl phosphate + sn-Glycerol 3-phosphate <=> 1-Acyl-sn-glycerol 3-phosphate + Orthophosphate (R12241, EC 2.3.1.275). Catalysed by acyl phosphate:glycerol-3-phosphate acyltransferase: RALTA_A0543.
  D-Ribulose 5-phosphate <=> D-Xylulose 5-phosphate (R01529, EC 5.1.3.1). Catalysed by ribulose-phosphate 3-epimerase: rpe (RALTA_A2769), cbbE (RALTA_B1697).
  3-Methoxy-4-hydroxy-5-polyprenylbenzoate <=> 2-Polyprenyl-6-methoxyphenol. 3-Methoxy-4-hydroxy-5-polyprenylbenzoate <=> 2-Polyprenyl-6-methoxyphenol + CO2 (R08772, EC 4.1.1.130). Catalysed by 4-hydroxy-3-methoxy-5-polyprenylbenzoate decarboxylase: RALTA_A1124.
  2-Polyprenyl-6-methoxyphenol <=> 2-Polyprenyl-6-methoxy-1,4-benzoquinone. 2-Polyprenyl-6-methoxyphenol + Oxygen <=> 2-Polyprenyl-6-methoxy-1,4-benzoquinone + H2O (R08773, EC 1.14.13.-). Catalysed by 2-octaprenyl-6-methoxyphenol hydroxylase: ubiH.
  2-Polyprenyl-6-methoxy-1,4-benzoquinone <=> 2-Polyprenyl-3-methyl-6-methoxy-1,4-benzoquinone. 2-Polyprenyl-6-methoxy-1,4-benzoquinone + S-Adenosyl-L-methionine <=> 2-Polyprenyl-3-methyl-6-methoxy-1,4-benzoquinone + S-Adenosyl-L-homocysteine (R08774). Catalysed by demethylmenaquinone methyltransferase / 2-methoxy-6-polyprenyl-1,4-benzoquinol methylase: ubiE.
  2-Polyprenyl-3-methyl-6-methoxy-1,4-benzoquinone <=> 2-Polyprenyl-3-methyl-5-hydroxy-6-methoxy-1,4-benzoquinone. 2-Polyprenyl-3-methyl-6-methoxy-1,4-benzoquinone + Reduced acceptor + Oxygen <=> 2-Polyprenyl-3-methyl-5-hydroxy-6-methoxy-1,4-benzoquinone + Acceptor + H2O (R08775, EC 1.14.13.-). Catalysed by 3-demethoxyubiquinol 3-hydroxylase: RALTA_A2739.
  D-Fructose 1,6-bisphosphate <=> Glycerone phosphate + D-Glyceraldehyde 3-phosphate (R01068, EC 4.1.2.13). Catalysed by fructose-bisphosphate aldolase, class I: RALTA_B0294; fructose-bisphosphate aldolase, class II: fbaA (RALTA_A0524), cbbA (RALTA_B1690).
  D-Glyceraldehyde 3-phosphate <=> Glycerone phosphate (R01015, EC 5.3.1.1). Catalysed by triosephosphate isomerase (TIM): tpiA (RALTA_A1032).
  D-Glyceraldehyde 3-phosphate <=> 3-Phospho-D-glyceroyl phosphate. D-Glyceraldehyde 3-phosphate + Orthophosphate + NAD+ <=> 3-Phospho-D-glyceroyl phosphate + NADH + H+ (R01061, EC 1.2.1.12). Catalysed by glyceraldehyde 3-phosphate dehydrogenase (phosphorylating): gapA (RALTA_A2620), cbbG (RALTA_B1692).
  D-Glyceraldehyde 3-phosphate + D-Fructose 6-phosphate <=> D-Erythrose 4-phosphate + D-Xylulose 5-phosphate. D-Fructose 6-phosphate + D-Glyceraldehyde 3-phosphate <=> D-Erythrose 4-phosphate + D-Xylulose 5-phosphate (R01067, EC 2.2.1.1). Catalysed by transketolase: tktA (RALTA_A2621), cbbT (RALTA_B1694).
  D-Glyceraldehyde 3-phosphate + Sedoheptulose 7-phosphate <=> D-Xylulose 5-phosphate + D-Ribose 5-phosphate. Sedoheptulose 7-phosphate + D-Glyceraldehyde 3-phosphate <=> D-Ribose 5-phosphate + D-Xylulose 5-phosphate (R01641, EC 2.2.1.1). Catalysed by transketolase: tktA, cbbT.
  D-Ribose 5-phosphate <=> 5-Phospho-alpha-D-ribose 1-diphosphate. ATP + D-Ribose 5-phosphate <=> AMP + 5-Phospho-alpha-D-ribose 1-diphosphate (R01049, EC 2.7.6.1). Catalysed by ribose-phosphate pyrophosphokinase: prs (RALTA_A0317).
  D-Ribose 5-phosphate <=> D-Ribulose 5-phosphate (R01056, EC 5.3.1.6). Catalysed by ribose 5-phosphate isomerase A: rpiA (RALTA_A1890).
  D-Glyceraldehyde 3-phosphate + Sedoheptulose 7-phosphate <=> D-Erythrose 4-phosphate + D-Fructose 6-phosphate. Sedoheptulose 7-phosphate + D-Glyceraldehyde 3-phosphate <=> D-Erythrose 4-phosphate + D-Fructose 6-phosphate (R08575, EC 2.2.1.2). Catalysed by transaldolase: tal (RALTA_A1891).
  D-Fructose 6-phosphate <=> D-Fructose 1,6-bisphosphate. D-Fructose 1,6-bisphosphate + H2O <=> D-Fructose 6-phosphate + Orthophosphate (R00762, EC 3.1.3.11). Catalysed by fructose-1,6-bisphosphatase I / sedoheptulose-1,7-bisphosphatase: cbbF (RALTA_B1696); fructose-1,6-bisphosphatase I: fbp (RALTA_A0983).
  L-2-Aminoadipate <=> 2-Oxoadipate. L-2-Aminoadipate + 2-Oxoglutarate <=> 2-Oxoadipate + L-Glutamate (R01939, EC 2.6.1.39). Catalysed by 2-aminoadipate transaminase: RALTA_A2153, RALTA_B1319, RALTA_B1645.
  2-Oxoadipate <=> Glutaryl-CoA. 2-Oxoadipate + CoA + NAD+ <=> Glutaryl-CoA + CO2 + NADH + H+ (R01933, EC 1.2.1.-). Catalysed by dihydrolipoyl dehydrogenase: pdhL, lpdA2, pdhD2; 2-oxoglutarate dehydrogenase E2 component (dihydrolipoamide succinyltransferase): sucB.
  Glutaryl-CoA <=> Crotonoyl-CoA. Glutaryl-CoA + Electron-transferring flavoprotein <=> Crotonoyl-CoA + Reduced electron-transferring flavoprotein + CO2 (R02488, EC 1.3.8.6). Catalysed by glutaryl-CoA dehydrogenase: gcdH (RALTA_A2307).
  Indole <=> L-Tryptophan. L-Serine + Indole <=> L-Tryptophan + H2O (R00674, EC 4.2.1.20). Catalysed by tryptophan synthase alpha chain: trpA; tryptophan synthase beta chain: trpB.
  L-Arginine <=> Agmatine. L-Arginine <=> Agmatine + CO2 (R00566, EC 4.1.1.19). Catalysed by arginine decarboxylase: adi (RALTA_A2412).
  Propanoyl-CoA <=> (S)-Methylmalonyl-CoA. ATP + Propanoyl-CoA + HCO3- <=> ADP + Orthophosphate + (S)-Methylmalonyl-CoA (R01859, EC 6.4.1.3). Catalysed by propionyl-CoA carboxylase alpha subunit: RALTA_A2848.
  Prephenate <=> 3-(4-Hydroxyphenyl)pyruvate. Prephenate + NAD+ <=> 3-(4-Hydroxyphenyl)pyruvate + CO2 + NADH + H+ (R01728, EC 1.3.1.12). Catalysed by prephenate dehydrogenase: tyrA (RALTA_A0775).
  Isocitrate <=> Oxalosuccinate. Isocitrate + NADP+ <=> Oxalosuccinate + NADPH + H+ (R01899, EC 1.1.1.42). Catalysed by isocitrate dehydrogenase: icd (RALTA_A2531), icd (RALTA_B1630).
  Oxalosuccinate <=> 2-Oxoglutarate. Oxalosuccinate <=> 2-Oxoglutarate + CO2 (R00268, EC 1.1.1.42). Catalysed by isocitrate dehydrogenase: icd.
  (S)-Malate <=> Fumarate. (S)-Malate <=> Fumarate + H2O (R01082, EC 4.2.1.2). Catalysed by fumarate hydratase, class I: fumA (RALTA_A2031); fumarate hydratase, class II: fumC (RALTA_B0095).
  D-Glucose 1-phosphate <=> alpha-D-Glucose 6-phosphate (R00959, EC 5.4.2.2). Catalysed by phosphomannomutase / phosphoglucomutase: cpsG.
  alpha-D-Glucose 6-phosphate <=> beta-D-Glucose 6-phosphate (R02739, EC 5.3.1.9). Catalysed by glucose-6-phosphate isomerase: pgi (RALTA_A1441).
  beta-D-Glucose 6-phosphate <=> D-Glucono-1,5-lactone 6-phosphate. beta-D-Glucose 6-phosphate + NADP+ <=> D-Glucono-1,5-lactone 6-phosphate + NADPH + H+ (R02736, EC 1.1.1.363, 1.1.1.49). Catalysed by glucose-6-phosphate 1-dehydrogenase: zwf1 (RALTA_A0255), zwf2 (RALTA_B2296).
  D-Glucono-1,5-lactone 6-phosphate <=> 6-Phospho-D-gluconate. D-Glucono-1,5-lactone 6-phosphate + H2O <=> 6-Phospho-D-gluconate (R02035, EC 3.1.1.31). Catalysed by 6-phosphogluconolactonase: pgl (RALTA_B2295).
  beta-D-Glucose 6-phosphate <=> D-Glucono-1,5-lactone 6-phosphate. beta-D-Glucose 6-phosphate + NAD+ <=> D-Glucono-1,5-lactone 6-phosphate + NADH + H+ (R10907, EC 1.1.1.363). Catalysed by glucose-6-phosphate 1-dehydrogenase: zwf1, zwf2.
  alpha-D-Glucose 6-phosphate <=> beta-D-Fructose 6-phosphate (R02740, EC 5.3.1.9). Catalysed by glucose-6-phosphate isomerase: pgi.
  alpha-D-Glucose 6-phosphate <=> D-Fructose 6-phosphate (R13199, EC 5.3.1.9). Catalysed by glucose-6-phosphate isomerase: pgi.
  D-Glucose 1-phosphate <=> D-Glucose 6-phosphate (R08639, EC 5.4.2.2). Catalysed by phosphomannomutase / phosphoglucomutase: cpsG.
  D-Glucose 6-phosphate <=> D-Glucose. ATP + D-Glucose <=> ADP + D-Glucose 6-phosphate (R00299, EC 2.7.1.2). Catalysed by glucokinase: glk (RALTA_B2294).
  D-Glucono-1,5-lactone <=> D-Gluconic acid. D-Glucono-1,5-lactone + H2O <=> D-Gluconic acid (R01519, EC 3.1.1.17). Catalysed by gluconolactonase: conserved hypothetical protein (RALTA_B1942).
  D-Gluconic acid <=> 6-Phospho-D-gluconate. ATP + D-Gluconic acid <=> ADP + 6-Phospho-D-gluconate (R01737, EC 2.7.1.12). Catalysed by gluconokinase: gntK (RALTA_A1159).
  D-Glucose <=> D-Glucono-1,5-lactone. D-Glucose + Ubiquinone <=> D-Glucono-1,5-lactone + Ubiquinol (R06620, EC 1.1.5.2). Catalysed by quinoprotein glucose dehydrogenase: gdhB (RALTA_B0438).
  D-Glucose 6-phosphate <=> D-Fructose 6-phosphate (R00771, EC 5.3.1.9). Catalysed by glucose-6-phosphate isomerase: pgi.
  1D-myo-Inositol 3-phosphate <=> myo-Inositol. 1D-myo-Inositol 3-phosphate + H2O <=> myo-Inositol + Orthophosphate (R01187, EC 3.1.3.25). Catalysed by myo-inositol-1(or 4)-monophosphatase: suhB (RALTA_A1192).
  Starch <=> D-Glucose 1-phosphate. Starch + Orthophosphate <=> Amylose + D-Glucose 1-phosphate (R02111, EC 2.4.1.1). Catalysed by glycogen phosphorylase: glgP (RALTA_B1369); 4-alpha-glucanotransferase: malQ (RALTA_B1368).
  Starch <=> Maltose + Dextrin. Starch <=> Dextrin + Maltose (R02112, EC 3.2.1.1). Catalysed by maltose alpha-D-glucosyltransferase / alpha-amylase: TreS (RALTA_B1365).
  Maltodextrin <=> Maltose. Maltodextrin + H2O <=> Maltose (R11262, EC 3.2.1.1). Catalysed by maltose alpha-D-glucosyltransferase / alpha-amylase: TreS.
  alpha,alpha-Trehalose <=> D-Glucose. alpha,alpha-Trehalose + H2O <=> 2 D-Glucose (R00010, EC 3.2.1.28). Catalysed by alpha,alpha-trehalase: treF (RALTA_B1813).
  L-Homoserine <=> O-Succinyl-L-homoserine. Succinyl-CoA + L-Homoserine <=> CoA + O-Succinyl-L-homoserine (R01777, EC 2.3.1.46). Catalysed by homoserine O-acetyltransferase/O-succinyltransferase: metX (RALTA_A0154).
  Succinate <=> Succinyl-CoA. ATP + Succinate + CoA <=> ADP + Orthophosphate + Succinyl-CoA (R00405, EC 6.2.1.5). Catalysed by succinyl-CoA synthetase alpha subunit: sucD (RALTA_A0503); succinyl-CoA synthetase beta subunit: sucC (RALTA_A0502).
  Succinate <=> Fumarate. Quinone + Succinate <=> Hydroquinone + Fumarate (R02164, EC 1.3.5.1). Catalysed by succinate dehydrogenase flavoprotein subunit: sdhA (RALTA_A2129); succinate dehydrogenase iron-sulfur subunit: sdhB (RALTA_A2128); succinate dehydrogenase cytochrome b subunit: sdhC (RALTA_A2131); succinate dehydrogenase membrane anchor subunit: sdhD (RALTA_A2130).
  Succinate <=> Succinyl-CoA. Succinyl-CoA + Acetate <=> Acetyl-CoA + Succinate (R10343, EC 2.8.3.18). Catalysed by succinyl-CoA:acetate CoA-transferase: ygfH (RALTA_A1278).
  L-Threonine <=> Glycine. L-Threonine <=> Glycine + Acetaldehyde (R00751, EC 4.1.2.48). Catalysed by threonine aldolase: ltaA (RALTA_A2254).
  L-Threonine <=> 2-Oxobutanoate. L-Threonine <=> 2-Oxobutanoate + Ammonia (R00996, EC 4.3.1.19). Catalysed by threonine dehydratase: ilvA.
  Penicillin <=> 6-Aminopenicillanate. Penicillin + H2O <=> Carboxylate + 6-Aminopenicillanate (R02170, EC 3.5.1.11). Catalysed by penicillin G amidase: RALTA_A1608, RALTA_B2214.
  Fe-coproporphyrin III <=> Coproporphyrin III. Fe-coproporphyrin III + 2 H+ <=> Coproporphyrin III + Fe2+ (R11329, EC 4.99.1.9). Catalysed by protoporphyrin/coproporphyrin ferrochelatase: hemH.
  Aminofructose 6-phosphate <=> Iminoerythrose 4-phosphate. Aminofructose 6-phosphate + D-Ribose 5-phosphate <=> Iminoerythrose 4-phosphate + Sedoheptulose 7-phosphate (R06590, EC 2.2.1.1). Catalysed by transketolase: tktA, cbbT.
  AMP <=> ADP. ATP + AMP <=> 2 ADP (R00127, EC 2.7.4.3). Catalysed by adenylate kinase: adk (RALTA_A0559).
  IMP <=> 1-(5'-Phosphoribosyl)-5-formamido-4-imidazolecarboxamide. IMP + H2O <=> 1-(5'-Phosphoribosyl)-5-formamido-4-imidazolecarboxamide (R01127, EC 3.5.4.10). Catalysed by phosphoribosylaminoimidazolecarboxamide formyltransferase / IMP cyclohydrolase: purH (RALTA_A0457).
  IMP <=> Xanthosine 5'-phosphate. IMP + NAD+ + H2O <=> Xanthosine 5'-phosphate + NADH + H+ (R01130, EC 1.1.1.205). Catalysed by IMP dehydrogenase: guaB (RALTA_A1666).
  Xanthosine 5'-phosphate <=> Xanthine. Xanthosine 5'-phosphate + Diphosphate <=> Xanthine + 5-Phospho-alpha-D-ribose 1-diphosphate (R02142, EC 2.4.2.8). Catalysed by hypoxanthine phosphoribosyltransferase: RALTA_A2693.
  Xanthosine 5'-phosphate <=> Xanthosine. Xanthosine 5'-phosphate + H2O <=> Xanthosine + Orthophosphate (R02719, EC 3.1.3.5). Catalysed by 5'-nucleotidase: RALTA_B1000; 5'/3'-nucleotidase: surE (RALTA_A1921), RALTA_B0398.
  Xanthosine <=> Xanthine. Xanthosine + Orthophosphate <=> Xanthine + alpha-D-Ribose 1-phosphate (R02297, EC 2.4.2.1). Catalysed by purine/pyrimidine-nucleoside phosphorylase: RALTA_A2537.
  L-Asparagine <=> L-Aspartate. L-Asparagine + H2O <=> L-Aspartate + Ammonia (R00485, EC 3.5.1.1, 3.5.1.38). Catalysed by L-asparaginase: ansB2 (RALTA_A1824); glutamin-(asparagin-)ase: ansB1; L-asparaginase / beta-aspartyl-peptidase: iaaA (RALTA_A1728).
  Sulfate <=> Adenylyl sulfate. ATP + Sulfate <=> Diphosphate + Adenylyl sulfate (R00529, EC 2.7.7.4). Catalysed by bifunctional enzyme CysN/CysC: cysN-cysC (RALTA_B0475); sulfate adenylyltransferase subunit 1: cysN (RALTA_A2469); sulfate adenylyltransferase subunit 2: cysD2 (RALTA_A2470), cysD1 (RALTA_B0476).
  N-Acetylornithine <=> L-Ornithine. N-Acetylornithine + H2O <=> Acetate + L-Ornithine (R00669, EC 3.5.1.16). Catalysed by acetylornithine deacetylase: argE (RALTA_A1368), RALTA_A1417.
  Ethanol <=> Acetaldehyde. Ethanol + NAD+ <=> Acetaldehyde + NADH + H+ (R00754, EC 1.1.1.1). Catalysed by S-(hydroxymethyl)glutathione dehydrogenase / alcohol dehydrogenase: adhC (RALTA_B1113), RALTA_B2189.
  5-Phosphoribosylamine <=> 5-Phospho-alpha-D-ribose 1-diphosphate. 5-Phosphoribosylamine + Diphosphate + L-Glutamate <=> L-Glutamine + 5-Phospho-alpha-D-ribose 1-diphosphate + H2O (R01072, EC 2.4.2.14). Catalysed by amidophosphoribosyltransferase: purF (RALTA_A2105).
  L-Leucine <=> 4-Methyl-2-oxopentanoate. L-Leucine + 2-Oxoglutarate <=> 4-Methyl-2-oxopentanoate + L-Glutamate (R01090, EC 2.6.1.42). Catalysed by branched-chain amino acid aminotransferase: ilvE, RALTA_A1402.
  Butanoyl-CoA <=> Crotonoyl-CoA. Butanoyl-CoA + FAD <=> FADH2 + Crotonoyl-CoA (R01175, EC 1.3.8.1, 1.3.8.7). Catalysed by butyryl-CoA dehydrogenase: RALTA_A0115; acyl-CoA dehydrogenase: RALTA_A1076, RALTA_A1989, RALTA_A2097, RALTA_B0534, RALTA_B0551, RALTA_B1526, RALTA_B1750.
  Phenyllactate <=> Phenylpyruvate. Phenyllactate + NAD+ <=> Phenylpyruvate + NADH + H+ (R01370, EC 1.1.1.237). Catalysed by hydroxycarboxylate dehydrogenase B: RALTA_B0766.
  Phenyllactate <=> Phenylpyruvate. Phenyllactate + NADP+ <=> Phenylpyruvate + NADPH + H+ (R01371, EC 1.1.1.237). Catalysed by hydroxycarboxylate dehydrogenase B: RALTA_B0766.
  beta-D-Glucose <=> beta-D-Glucose 6-phosphate. ATP + beta-D-Glucose <=> ADP + beta-D-Glucose 6-phosphate (R01600, EC 2.7.1.2). Catalysed by glucokinase: glk.
  Apo-[acyl-carrier protein] <=> Acyl-carrier protein. CoA + Apo-[acyl-carrier protein] <=> Adenosine 3',5'-bisphosphate + Acyl-carrier protein (R01625, EC 2.7.8.7). Catalysed by holo-[acyl-carrier protein] synthase: acpS (RALTA_A2052).
  alpha-D-Glucose <=> alpha-D-Glucose 6-phosphate. ATP + alpha-D-Glucose <=> ADP + alpha-D-Glucose 6-phosphate (R01786, EC 2.7.1.2). Catalysed by glucokinase: glk.
  N-Acetylornithine <=> N-Acetyl-L-glutamate 5-semialdehyde. N-Acetylornithine + 2-Oxoglutarate <=> N-Acetyl-L-glutamate 5-semialdehyde + L-Glutamate (R02283, EC 2.6.1.11). Catalysed by acetylornithine/N-succinyldiaminopimelate aminotransferase: argM (RALTA_A2499).
  (S)-3-Hydroxybutanoyl-CoA <=> Crotonoyl-CoA. (S)-3-Hydroxybutanoyl-CoA <=> Crotonoyl-CoA + H2O (R03026, EC 4.2.1.17). Catalysed by enoyl-CoA hydratase: badK (RALTA_A2759).
  (S)-2-Methylbutanoyl-CoA <=> 2-Methylbut-2-enoyl-CoA. (S)-2-Methylbutanoyl-CoA + Acceptor <=> 2-Methylbut-2-enoyl-CoA + Reduced acceptor (R03172, EC 1.3.8.1, 1.3.8.7). Catalysed by butyryl-CoA dehydrogenase: RALTA_A0115; acyl-CoA dehydrogenase: RALTA_A1076, RALTA_A1989, RALTA_A2097, RALTA_B0534, RALTA_B0551, RALTA_B1526, RALTA_B1750.
  Links (S)-2-Methylbutanoyl-CoA and CoA. (S)-2-Methylbutanoyl-CoA + Enzyme N6-(dihydrolipoyl)lysine <=> CoA + [Dihydrolipoyllysine-residue (2-methylpropanoyl)transferase] S-(2-methylbutanoyl)dihydrolipoyllysine (R03174, EC 2.3.1.168). Catalysed by 2-oxoisovalerate dehydrogenase E2 component (dihydrolipoyl transacylase): RALTA_B2011.
  (R)-3-(4-Hydroxyphenyl)lactate <=> 3-(4-Hydroxyphenyl)pyruvate. (R)-3-(4-Hydroxyphenyl)lactate + NAD+ <=> 3-(4-Hydroxyphenyl)pyruvate + NADH + H+ (R03337, EC 1.1.1.237). Catalysed by hydroxycarboxylate dehydrogenase B: RALTA_B0766.
  (R)-3-(4-Hydroxyphenyl)lactate <=> 3-(4-Hydroxyphenyl)pyruvate. (R)-3-(4-Hydroxyphenyl)lactate + NADP+ <=> 3-(4-Hydroxyphenyl)pyruvate + NADPH + H+ (R03339, EC 1.1.1.237). Catalysed by hydroxycarboxylate dehydrogenase B: RALTA_B0766.
  5-Phosphoribosylamine <=> 5'-Phosphoribosylglycinamide. ATP + 5-Phosphoribosylamine + Glycine <=> ADP + Orthophosphate + 5'-Phosphoribosylglycinamide (R04144, EC 6.3.4.13). Catalysed by phosphoribosylamine---glycine ligase: purD (RALTA_A0858).
  5'-Phosphoribosylglycinamide <=> 5'-Phosphoribosyl-N-formylglycinamide. 10-Formyltetrahydrofolate + 5'-Phosphoribosylglycinamide <=> Tetrahydrofolate + 5'-Phosphoribosyl-N-formylglycinamide (R04325, EC 2.1.2.2). Catalysed by phosphoribosylglycinamide formyltransferase 1: purN (RALTA_A2517).
  5'-Phosphoribosyl-N-formylglycinamide <=> 2-(Formamido)-N1-(5'-phosphoribosyl)acetamidine. ATP + 5'-Phosphoribosyl-N-formylglycinamide + L-Glutamine + H2O <=> ADP + Orthophosphate + 2-(Formamido)-N1-(5'-phosphoribosyl)acetamidine + L-Glutamate (R04463, EC 6.3.5.3). Catalysed by phosphoribosylformylglycinamidine synthase: purL (RALTA_A1453).
  2-(Formamido)-N1-(5'-phosphoribosyl)acetamidine <=> Aminoimidazole ribotide. ATP + 2-(Formamido)-N1-(5'-phosphoribosyl)acetamidine <=> ADP + Orthophosphate + Aminoimidazole ribotide (R04208, EC 6.3.3.1). Catalysed by phosphoribosylformylglycinamidine cyclo-ligase: purM (RALTA_A2552).
  Aminoimidazole ribotide <=> 5-Carboxyamino-1-(5-phospho-D-ribosyl)imidazole. ATP + Aminoimidazole ribotide + HCO3- <=> ADP + Orthophosphate + 5-Carboxyamino-1-(5-phospho-D-ribosyl)imidazole (R07404, EC 6.3.4.18). Catalysed by 5-(carboxyamino)imidazole ribonucleotide synthase: purK (RALTA_A0527).
  5-Carboxyamino-1-(5-phospho-D-ribosyl)imidazole <=> 1-(5-Phospho-D-ribosyl)-5-amino-4-imidazolecarboxylate (R07405, EC 5.4.99.18). Catalysed by 5-(carboxyamino)imidazole ribonucleotide mutase: purE (RALTA_A0526).
  1-(5-Phospho-D-ribosyl)-5-amino-4-imidazolecarboxylate <=> 1-(5'-Phosphoribosyl)-5-amino-4-(N-succinocarboxamide)-imidazole. ATP + 1-(5-Phospho-D-ribosyl)-5-amino-4-imidazolecarboxylate + L-Aspartate <=> ADP + Orthophosphate + 1-(5'-Phosphoribosyl)-5-amino-4-(N-succinocarboxamide)-imidazole (R04591, EC 6.3.2.6). Catalysed by phosphoribosylaminoimidazole-succinocarboxamide synthase: purC (RALTA_A0525).
  1-(5'-Phosphoribosyl)-5-amino-4-(N-succinocarboxamide)-imidazole <=> 1-(5'-Phosphoribosyl)-5-amino-4-imidazolecarboxamide. 1-(5'-Phosphoribosyl)-5-amino-4-(N-succinocarboxamide)-imidazole <=> Fumarate + 1-(5'-Phosphoribosyl)-5-amino-4-imidazolecarboxamide (R04559, EC 4.3.2.2). Catalysed by adenylosuccinate lyase: purB (RALTA_A2600).
  1-(5'-Phosphoribosyl)-5-amino-4-imidazolecarboxamide <=> 1-(5'-Phosphoribosyl)-5-formamido-4-imidazolecarboxamide. 10-Formyltetrahydrofolate + 1-(5'-Phosphoribosyl)-5-amino-4-imidazolecarboxamide <=> Tetrahydrofolate + 1-(5'-Phosphoribosyl)-5-formamido-4-imidazolecarboxamide (R04560, EC 2.1.2.3). Catalysed by phosphoribosylaminoimidazolecarboxamide formyltransferase / IMP cyclohydrolase: purH.
  5'-Phosphoribosylglycinamide <=> 5'-Phosphoribosyl-N-formylglycinamide. Formate + ATP + 5'-Phosphoribosylglycinamide <=> ADP + Orthophosphate + 5'-Phosphoribosyl-N-formylglycinamide (R06974, EC 6.3.1.21). Catalysed by phosphoribosylglycinamide formyltransferase 2: purT (RALTA_A1591).
  (2S,3S)-3-Hydroxy-2-methylbutanoyl-CoA <=> 2-Methylbut-2-enoyl-CoA. (2S,3S)-3-Hydroxy-2-methylbutanoyl-CoA <=> 2-Methylbut-2-enoyl-CoA + H2O (R04204, EC 4.2.1.17). Catalysed by enoyl-CoA hydratase: badK.
  2-Octaprenyl-6-methoxy-1,4-benzoquinone <=> 2-Octaprenyl-3-methyl-6-methoxy-1,4-benzoquinone. 2-Octaprenyl-6-methoxy-1,4-benzoquinone + S-Adenosyl-L-methionine <=> 2-Octaprenyl-3-methyl-6-methoxy-1,4-benzoquinone + S-Adenosyl-L-homocysteine (R04990). Catalysed by demethylmenaquinone methyltransferase / 2-methoxy-6-polyprenyl-1,4-benzoquinol methylase: ubiE.
  Ethanol <=> Acetaldehyde. Ethanol + 2 Ferricytochrome c <=> 2 Ferrocytochrome c + Acetaldehyde + 2 H+ (R05198, EC 1.1.2.8). Catalysed by alcohol dehydrogenase (cytochrome c): exaA2 (RALTA_B0666).
  2-Octaprenyl-3-methyl-5-hydroxy-6-methoxy-1,4-benzoquinone <=> Ubiquinone-8. 2-Octaprenyl-3-methyl-5-hydroxy-6-methoxy-1,4-benzoquinone + S-Adenosyl-L-methionine <=> Ubiquinone-8 + S-Adenosyl-L-homocysteine (R05614, EC 2.1.1.64). Catalysed by 2-polyprenyl-6-hydroxyphenyl methylase / 3-demethylubiquinone-9 3-methyltransferase: ubiG.
  Diplopterol <=> Squalene. Squalene + H2O <=> Diplopterol (R07323, EC 4.2.1.129). Catalysed by squalene-hopene/tetraprenyl-beta-curcumene cyclase: shc (RALTA_B1983).
  Dihydro-heme d1 <=> Heme d1. Dihydro-heme d1 + Acceptor <=> Heme d1 + Reduced acceptor (R12698). Catalysed by dihydro-heme d1 dehydrogenase: nirN (RALTA_B2056).
  UDP-glucose <=> D-Glucose 1-phosphate. UTP + D-Glucose 1-phosphate <=> Diphosphate + UDP-glucose (R00289, EC 2.7.7.9). Catalysed by UTP--glucose-1-phosphate uridylyltransferase: galU2 (RALTA_A1643), galU1 (RALTA_A2251).
  UDP-glucose <=> Amylose. UDP-glucose + Amylose <=> UDP + Amylose (R00292, EC 2.4.1.11). Catalysed by glycogen synthase: RALTA_A1567.
  UDP-glucose <=> alpha,alpha'-Trehalose 6-phosphate. UDP-glucose + alpha-D-Glucose 6-phosphate <=> UDP + alpha,alpha'-Trehalose 6-phosphate (R02737, EC 2.4.1.15). Catalysed by trehalose 6-phosphate synthase: otsA (RALTA_A0372).
  alpha,alpha'-Trehalose 6-phosphate <=> alpha,alpha-Trehalose. alpha,alpha'-Trehalose 6-phosphate + H2O <=> alpha,alpha-Trehalose + Orthophosphate (R02778, EC 3.1.3.12). Catalysed by trehalose 6-phosphate phosphatase: otsB (RALTA_A0370).
  (S)-3-Methyl-2-oxopentanoic acid + Enzyme N6-(lipoyl)lysine <=> [Dihydrolipoyllysine-residue (2-methylpropanoyl)transferase] S-(2-methylbutanoyl)dihydrolipoyllysine + CO2 (R04225, EC 1.2.4.4). Catalysed by 2-oxoisovalerate dehydrogenase E1 component subunit alpha: RALTA_B2009; 2-oxoisovalerate dehydrogenase E1 component subunit beta: RALTA_B2010.
  Prephytoene diphosphate <=> all-trans-Phytoene + Diphosphate (R07270, EC 2.5.1.32). Catalysed by 15-cis-phytoene synthase: crtB.
  Enzyme N6-(dihydrolipoyl)lysine + NAD+ <=> Enzyme N6-(lipoyl)lysine + NADH + H+ (R07618, EC 1.8.1.4). Catalysed by dihydrolipoyl dehydrogenase: pdhL, lpdA2, pdhD2.

Other genes on the map
  plsX (RALTA_A2073): Fatty acid/phospholipid synthesis protein [K03621; EC 2.3.1.274]
  iucD (RALTA_B1237): L-ornithine 5-monooxygenase(L-ornithine N5-oxygenase) L-lysine 6-monooxygenase (Lysine N(6)-hydroxylase); Siderophore biosynthesis protein [K10531; EC 1.14.13.195, 1.14.13.196]
  RALTA_B2092: conserved hypothetical protein [K24843]

Modules complete in this genome
  Valine/isoleucine biosynthesis, pyruvate => valine / 2-oxobutanoate => isoleucine (M00019)
  Cysteine biosynthesis, serine => cysteine (M00021)
  Shikimate pathway, phosphoenolpyruvate + erythrose-4P => chorismate (M00022)
  Tryptophan biosynthesis, chorismate => tryptophan (M00023)
  Phenylalanine biosynthesis, chorismate => phenylpyruvate => phenylalanine (M00024)
  Histidine biosynthesis, PRPP => histidine (M00026)
  Glyoxylate cycle (M00012)
  Pantothenate biosynthesis, valine/L-aspartate => pantothenate (M00119)
  Threonine biosynthesis, aspartate => homoserine => threonine (M00018)
  Heme biosynthesis, plants and bacteria, glutamate => heme (M00121)
  Lycopene biosynthesis, geranylgeranyl-PP => lycopene (M00097)
  Leucine biosynthesis, 2-oxoisovalerate => 2-oxoisocaproate (M00432)
  dTDP-L-Rha biosynthesis, Glc-1P => dTDP-L-Rha (M00793)
  Ubiquinone biosynthesis, O2-independent, prokaryotes, chorismate (+ polyprenyl-PP) => ubiquinol (M00989)
